Carbon fixation in photosynthetic organisms - Rhodococcus sp. P1Y
KEGG pathway rhop00710
Organism: Rhodococcus sp. P1Y (Prokaryotes > Bacteria > Actinomycetota > Rhodococcus)
Derived from the reference map by orthology, which does not show that the pathway is active here.
Class: Metabolism > Energy metabolism

## Reductive pentose phosphate cycle (Calvin cycle) (module M00165, partly present)
1) CO2 + D-Ribulose 1,5-bisphosphate => 3-Phospho-D-glycerate. Reaction R00024. No gene is listed for this step.
2) 3-Phospho-D-glycerate => 3-Phospho-D-glyceroyl phosphate. ATP + 3-Phospho-D-glycerate <=> ADP + 3-Phospho-D-glyceroyl phosphate (R01512, EC 2.7.2.3). Catalysed by phosphoglycerate kinase: D8W71_16600.
3) 3-Phospho-D-glyceroyl phosphate => D-Glyceraldehyde 3-phosphate. D-Glyceraldehyde 3-phosphate + Orthophosphate + NAD+ <=> 3-Phospho-D-glyceroyl phosphate + NADH + H+ (R01061, EC 1.2.1.12). Catalysed by glyceraldehyde 3-phosphate dehydrogenase (phosphorylating): gap (D8W71_16595).
4) D-Glyceraldehyde 3-phosphate <=> Glycerone phosphate (R01015, EC 5.3.1.1). Catalysed by triosephosphate isomerase (TIM): D8W71_16605.
5) D-Glyceraldehyde 3-phosphate + Glycerone phosphate => D-Fructose 1,6-bisphosphate. D-Fructose 1,6-bisphosphate <=> Glycerone phosphate + D-Glyceraldehyde 3-phosphate (R01068, EC 4.1.2.13). Catalysed by fructose-bisphosphate aldolase, class II: D8W71_26425.
6) D-Fructose 1,6-bisphosphate => D-Fructose 6-phosphate. D-Fructose 1,6-bisphosphate + H2O <=> D-Fructose 6-phosphate + Orthophosphate (R00762, EC 3.1.3.11). Catalysed by fructose-1,6-bisphosphatase II: glpX (D8W71_24320).
7) D-Fructose 6-phosphate + D-Glyceraldehyde 3-phosphate <=> D-Erythrose 4-phosphate + D-Xylulose 5-phosphate (R01067, EC 2.2.1.1). Catalysed by transketolase: D8W71_04515, D8W71_16645.
8) D-Erythrose 4-phosphate + Glycerone phosphate => Sedoheptulose 1,7-bisphosphate. Sedoheptulose 1,7-bisphosphate <=> Glycerone phosphate + D-Erythrose 4-phosphate (R01829, EC 4.1.2.13). Catalysed by fructose-bisphosphate aldolase, class II: D8W71_26425.
9) From the product of step 7: D-Erythrose 4-phosphate + D-Fructose 6-phosphate => Sedoheptulose 7-phosphate + D-Glyceraldehyde 3-phosphate. Sedoheptulose 7-phosphate + D-Glyceraldehyde 3-phosphate <=> D-Erythrose 4-phosphate + D-Fructose 6-phosphate (R08575, EC 2.2.1.2). Catalysed by transaldolase: tal (D8W71_16640).
10) From the product of step 8: Sedoheptulose 1,7-bisphosphate => Sedoheptulose 7-phosphate. Reaction R01845. No gene is listed for this step.
11) Sedoheptulose 7-phosphate + D-Glyceraldehyde 3-phosphate <=> D-Ribose 5-phosphate + D-Xylulose 5-phosphate (R01641, EC 2.2.1.1). Catalysed by transketolase: D8W71_04515, D8W71_16645.
12) D-Ribose 5-phosphate <=> D-Ribulose 5-phosphate (R01056, EC 5.3.1.6). Catalysed by ribose 5-phosphate isomerase B: D8W71_20075, D8W71_23115.
13) From the product of step 11: D-Xylulose 5-phosphate => D-Ribulose 5-phosphate. D-Ribulose 5-phosphate <=> D-Xylulose 5-phosphate (R01529, EC 5.1.3.1). Catalysed by ribulose-phosphate 3-epimerase: rpe (D8W71_16545).
14) D-Ribulose 5-phosphate => D-Ribulose 1,5-bisphosphate. Reaction R01523. No gene is listed for this step.

## Further reactions
Phosphoenolpyruvate => Oxaloacetate. Orthophosphate + Oxaloacetate <=> H2O + Phosphoenolpyruvate + CO2 (R00345, EC 4.1.1.31). Catalysed by phosphoenolpyruvate carboxylase: D8W71_16615.
